# Biosynthesis of amino acids - Niallia circulans
KEGG pathway bcir01230
Organism: Niallia circulans (Prokaryotes > Bacteria > Bacilli > Niallia)
Projected from a reference pathway through KEGG orthologs, so not all of it need apply to this organism.
Class: Pathway map

This map presents a modular architecture of the biosynthesis pathways of twenty amino acids, which may be viewed as consisting of the core part and its extensions. The core part is the KEGG module for conversion of three-carbon compounds from glyceraldehyde-3P to pyruvate, together with the pathways around serine and glycine. This KEGG module is the most conserved one in the KEGG MODULE database and is found in almost all the completely sequenced genomes. The extensions are the pathways containing the reaction modules RM001, RM033, RM032, and RM002 for biosynthesis of branched-chain amino acids (left) and basic amino acids (bottom), and the pathways for biosynthesis of histidine and aromatic amino acids (top right). It is interesting to note that the so-called essential amino acids that cannot be synthesized in human and other organisms generally appear in these extensions. Furthermore, the bottom extension of basic amino acids appears to be most divergent containing multiple pathways for lysine biosynthesis and multiple gene sets for arginine biosynthesis.

[Valine/isoleucine biosynthesis, pyruvate => valine / 2-oxobutanoate => isoleucine (module M00019, complete in this genome)]
1) Pyruvate => (S)-2-Acetolactate. (S)-2-Acetolactate + CO2 <=> 2 Pyruvate (R00226, EC 2.2.1.6). Catalysed by acetolactate synthase I/II/III large subunit: ilvB (C2I06_11105); acetolactate synthase I/III small subunit: C2I06_11100.
2) (S)-2-Acetolactate <=> 3-Hydroxy-3-methyl-2-oxobutanoic acid (R05071, EC 1.1.1.86). Catalysed by ketol-acid reductoisomerase: C2I06_11095.
3) 3-Hydroxy-3-methyl-2-oxobutanoic acid => (R)-2,3-Dihydroxy-3-methylbutanoate. (R)-2,3-Dihydroxy-3-methylbutanoate + NADP+ <=> 3-Hydroxy-3-methyl-2-oxobutanoic acid + NADPH + H+ (R04440, EC 1.1.1.86). Catalysed by ketol-acid reductoisomerase: C2I06_11095.
  Alternative to steps 2-3: (S)-2-Acetolactate => (R)-2,3-Dihydroxy-3-methylbutanoate. (R)-2,3-Dihydroxy-3-methylbutanoate + NADP+ <=> (S)-2-Acetolactate + NADPH + H+ (R04439, EC 1.1.1.86). Catalysed by ketol-acid reductoisomerase: C2I06_11095.
4) (R)-2,3-Dihydroxy-3-methylbutanoate => 3-Methyl-2-oxobutanoic acid. (R)-2,3-Dihydroxy-3-methylbutanoate <=> 3-Methyl-2-oxobutanoic acid + H2O (R04441, EC 4.2.1.9). Catalysed by dihydroxy-acid dehydratase: ilvD (C2I06_20675).
5) 3-Methyl-2-oxobutanoic acid <=> L-Valine. L-Valine + 2-Oxoglutarate <=> 3-Methyl-2-oxobutanoic acid + L-Glutamate (R01214, EC 2.6.1.42). Catalysed by branched-chain amino acid aminotransferase: C2I06_06040.
6) New starting compound: 2-Oxobutanoate => (S)-2-Aceto-2-hydroxybutanoate. Pyruvate + 2-Oxobutanoate <=> (S)-2-Aceto-2-hydroxybutanoate + CO2 (R08648, EC 2.2.1.6). Catalysed by acetolactate synthase I/II/III large subunit: ilvB; acetolactate synthase I/III small subunit: C2I06_11100.
7) (S)-2-Aceto-2-hydroxybutanoate <=> (R)-3-Hydroxy-3-methyl-2-oxopentanoate (R05069, EC 1.1.1.86). Catalysed by ketol-acid reductoisomerase: C2I06_11095.
8) (R)-3-Hydroxy-3-methyl-2-oxopentanoate => (R)-2,3-Dihydroxy-3-methylpentanoate. (R)-2,3-Dihydroxy-3-methylpentanoate + NADP+ <=> (R)-3-Hydroxy-3-methyl-2-oxopentanoate + NADPH + H+ (R05068, EC 1.1.1.86). Catalysed by ketol-acid reductoisomerase: C2I06_11095.
9) (R)-2,3-Dihydroxy-3-methylpentanoate => (S)-3-Methyl-2-oxopentanoic acid. (R)-2,3-Dihydroxy-3-methylpentanoate <=> (S)-3-Methyl-2-oxopentanoic acid + H2O (R05070, EC 4.2.1.9). Catalysed by dihydroxy-acid dehydratase: ilvD.
10) (S)-3-Methyl-2-oxopentanoic acid <=> L-Isoleucine. L-Isoleucine + 2-Oxoglutarate <=> (S)-3-Methyl-2-oxopentanoic acid + L-Glutamate (R02199, EC 2.6.1.42). Catalysed by branched-chain amino acid aminotransferase: C2I06_06040.

[Lysine biosynthesis, acetyl-DAP pathway, aspartate => lysine (module M00525, complete in this genome)]
1) L-Aspartate => 4-Phospho-L-aspartate. ATP + L-Aspartate <=> ADP + 4-Phospho-L-aspartate (R00480, EC 2.7.2.4). Catalysed by aspartate kinase: C2I06_03760, C2I06_11190, C2I06_22120.
2) 4-Phospho-L-aspartate => L-Aspartate 4-semialdehyde. L-Aspartate 4-semialdehyde + Orthophosphate + NADP+ <=> 4-Phospho-L-aspartate + NADPH + H+ (R02291, EC 1.2.1.11). Catalysed by aspartate-semialdehyde dehydrogenase: asd (C2I06_03755).
3) L-Aspartate 4-semialdehyde => (2S,4S)-4-Hydroxy-2,3,4,5-tetrahydrodipicolinate. L-Aspartate 4-semialdehyde + Pyruvate <=> (2S,4S)-4-Hydroxy-2,3,4,5-tetrahydrodipicolinate + H2O (R10147, EC 4.3.3.7). Catalysed by 4-hydroxy-tetrahydrodipicolinate synthase: dapA (C2I06_01580), C2I06_03765, C2I06_20480.
4) (2S,4S)-4-Hydroxy-2,3,4,5-tetrahydrodipicolinate => 2,3,4,5-Tetrahydrodipicolinate. 2,3,4,5-Tetrahydrodipicolinate + NAD+ + H2O <=> (2S,4S)-4-Hydroxy-2,3,4,5-tetrahydrodipicolinate + NADH + H+ (R04198, EC 1.17.1.8). Catalysed by 4-hydroxy-tetrahydrodipicolinate reductase: C2I06_08165. Alternatively: 2,3,4,5-Tetrahydrodipicolinate + NADP+ + H2O <=> (2S,4S)-4-Hydroxy-2,3,4,5-tetrahydrodipicolinate + NADPH + H+ (R04199, EC 1.17.1.8). Catalysed by 4-hydroxy-tetrahydrodipicolinate reductase: C2I06_08165.
5) 2,3,4,5-Tetrahydrodipicolinate => N-Acetyl-L-2-amino-6-oxopimelate. 2,3,4,5-Tetrahydrodipicolinate + Acetyl-CoA + H2O <=> N-Acetyl-L-2-amino-6-oxopimelate + CoA (R04364, EC 2.3.1.89). Catalysed by tetrahydrodipicolinate N-acetyltransferase: dapD (C2I06_02670).
6) N-Acetyl-L-2-amino-6-oxopimelate => N6-Acetyl-LL-2,6-diaminoheptanedioate. N6-Acetyl-LL-2,6-diaminoheptanedioate + 2-Oxoglutarate <=> N-Acetyl-L-2-amino-6-oxopimelate + L-Glutamate (R04467, EC 2.6.1.-). Catalysed by aminotransferase: C2I06_02595.
7) N6-Acetyl-LL-2,6-diaminoheptanedioate => LL-2,6-Diaminoheptanedioate. N6-Acetyl-LL-2,6-diaminoheptanedioate + H2O <=> Acetate + LL-2,6-Diaminoheptanedioate (R02733, EC 3.5.1.47). Catalysed by N-acetyldiaminopimelate deacetylase: C2I06_02675.
8) LL-2,6-Diaminoheptanedioate <=> meso-2,6-Diaminoheptanedioate (R02735, EC 5.1.1.7). Catalysed by diaminopimelate epimerase: C2I06_07535.
9) meso-2,6-Diaminoheptanedioate => L-Lysine. meso-2,6-Diaminoheptanedioate <=> L-Lysine + CO2 (R00451, EC 4.1.1.20). Catalysed by diaminopimelate decarboxylase: lysA (C2I06_08495).

[Methionine biosynthesis, aspartate => homoserine => methionine (module M00017, complete in this genome)]
1) L-Aspartate => 4-Phospho-L-aspartate. Reaction R00480 (C2I06_03760, C2I06_11190, C2I06_22120), as in step 1 of module M00525.
2) 4-Phospho-L-aspartate => L-Aspartate 4-semialdehyde. Reaction R02291 (asd), as in step 2 of module M00525.
3) L-Aspartate 4-semialdehyde => L-Homoserine. L-Homoserine + NAD+ <=> L-Aspartate 4-semialdehyde + NADH + H+ (R01773, EC 1.1.1.3). Catalysed by homoserine dehydrogenase: C2I06_12630, C2I06_16590. Alternatively: L-Homoserine + NADP+ <=> L-Aspartate 4-semialdehyde + NADPH + H+ (R01775, EC 1.1.1.3). Catalysed by homoserine dehydrogenase: C2I06_12630, C2I06_16590.
4) L-Homoserine => O-Succinyl-L-homoserine. Succinyl-CoA + L-Homoserine <=> CoA + O-Succinyl-L-homoserine (R01777, EC 2.3.1.46). Catalysed by homoserine O-succinyltransferase/O-acetyltransferase: C2I06_07870.
5) O-Succinyl-L-homoserine => L-Cystathionine. O-Succinyl-L-homoserine + L-Cysteine <=> L-Cystathionine + Succinate (R03260, EC 2.5.1.48). Catalysed by cystathionine gamma-synthase: C2I06_05815.
6) From the product of step 3: L-Homoserine => O-Phospho-L-homoserine. ATP + L-Homoserine <=> ADP + O-Phospho-L-homoserine (R01771, EC 2.7.1.39). Catalysed by homoserine kinase: C2I06_12620.
7) O-Phospho-L-homoserine => L-Cystathionine. Reaction R13363. No gene is listed for this step.
8) L-Cystathionine => L-Homocysteine. L-Cystathionine + H2O <=> L-Homocysteine + Ammonia + Pyruvate (R01286, EC 4.4.1.13). Catalysed by cysteine-S-conjugate beta-lyase: C2I06_05810; cysteine-S-conjugate beta-lyase: C2I06_14355.
9) L-Homocysteine => L-Methionine. 5-Methyltetrahydrofolate + L-Homocysteine <=> Tetrahydrofolate + L-Methionine (R00946, EC 2.1.1.13). Catalysed by 5-methyltetrahydrofolate--homocysteine methyltransferase: metH (C2I06_05800); methionine synthase / methylenetetrahydrofolate reductase (NADH): C2I06_05805. Alternatively: 5-Methyltetrahydropteroyltri-L-glutamate + L-Homocysteine <=> Tetrahydropteroyltri-L-glutamate + L-Methionine (R04405, EC 2.1.1.14). Catalysed by 5-methyltetrahydropteroyltriglutamate--homocysteine methyltransferase: metE (C2I06_04465).

[Histidine biosynthesis, PRPP => histidine (module M00026, complete in this genome)]
1) 5-Phospho-alpha-D-ribose 1-diphosphate => 1-(5-Phospho-D-ribosyl)-ATP. 1-(5-Phospho-D-ribosyl)-ATP + Diphosphate <=> ATP + 5-Phospho-alpha-D-ribose 1-diphosphate (R01071, EC 2.4.2.17). Catalysed by ATP phosphoribosyltransferase: C2I06_13455; ATP phosphoribosyltransferase regulatory subunit: C2I06_13460.
2) 1-(5-Phospho-D-ribosyl)-ATP => Phosphoribosyl-AMP. 1-(5-Phospho-D-ribosyl)-ATP + H2O <=> Phosphoribosyl-AMP + Diphosphate (R04035, EC 3.6.1.31). Catalysed by phosphoribosyl-AMP cyclohydrolase / phosphoribosyl-ATP pyrophosphohydrolase: C2I06_13425.
3) Phosphoribosyl-AMP => 5-(5-Phospho-D-ribosylaminoformimino)-1-(5-phosphoribosyl)-imidazole-4-carboxamide. Phosphoribosyl-AMP + H2O <=> 5-(5-Phospho-D-ribosylaminoformimino)-1-(5-phosphoribosyl)-imidazole-4-carboxamide (R04037, EC 3.5.4.19). Catalysed by phosphoribosyl-AMP cyclohydrolase / phosphoribosyl-ATP pyrophosphohydrolase: C2I06_13425.
4) 5-(5-Phospho-D-ribosylaminoformimino)-1-(5-phosphoribosyl)-imidazole-4-carboxamide <=> N-(5'-Phospho-D-1'-ribulosylformimino)-5-amino-1-(5''-phospho-D-ribosyl)-4-imidazolecarboxamide (R04640, EC 5.3.1.16). Catalysed by phosphoribosylformimino-5-aminoimidazole carboxamide ribotide isomerase: hisA (C2I06_13435).
5) N-(5'-Phospho-D-1'-ribulosylformimino)-5-amino-1-(5''-phospho-D-ribosyl)-4-imidazolecarboxamide => D-erythro-1-(Imidazol-4-yl)glycerol 3-phosphate. N-(5'-Phospho-D-1'-ribulosylformimino)-5-amino-1-(5''-phospho-D-ribosyl)-4-imidazolecarboxamide + L-Glutamine <=> D-erythro-1-(Imidazol-4-yl)glycerol 3-phosphate + 1-(5'-Phosphoribosyl)-5-amino-4-imidazolecarboxamide + L-Glutamate (R04558, EC 4.3.2.10). Catalysed by imidazole glycerol-phosphate synthase subunit HisF: C2I06_13430; imidazole glycerol-phosphate synthase subunit HisH: hisH (C2I06_13440).
6) D-erythro-1-(Imidazol-4-yl)glycerol 3-phosphate => 3-(Imidazol-4-yl)-2-oxopropyl phosphate. D-erythro-1-(Imidazol-4-yl)glycerol 3-phosphate <=> 3-(Imidazol-4-yl)-2-oxopropyl phosphate + H2O (R03457, EC 4.2.1.19). Catalysed by imidazoleglycerol-phosphate dehydratase: C2I06_13445.
7) 3-(Imidazol-4-yl)-2-oxopropyl phosphate => L-Histidinol phosphate. L-Histidinol phosphate + 2-Oxoglutarate <=> 3-(Imidazol-4-yl)-2-oxopropyl phosphate + L-Glutamate (R03243, EC 2.6.1.9). Catalysed by histidinol-phosphate aminotransferase: C2I06_08230.
8) L-Histidinol phosphate => L-Histidinol. L-Histidinol phosphate + H2O <=> L-Histidinol + Orthophosphate (R03013, EC 3.1.3.15). Catalysed by histidinol-phosphatase (PHP family): C2I06_06645, C2I06_11690.
9) L-Histidinol => L-Histidinal. L-Histidinol + NAD+ <=> L-Histidinal + NADH + H+ (R03012, EC 1.1.1.23). Catalysed by histidinol dehydrogenase: hisD (C2I06_13450).
10) L-Histidinal => L-Histidine. L-Histidinal + H2O + NAD+ <=> L-Histidine + NADH + H+ (R01163, EC 1.1.1.23). Catalysed by histidinol dehydrogenase: hisD.

[Glycolysis, core module involving three-carbon compounds (module M00002, complete in this genome)]
1) Glycerone phosphate <=> D-Glyceraldehyde 3-phosphate. D-Glyceraldehyde 3-phosphate <=> Glycerone phosphate (R01015, EC 5.3.1.1). Catalysed by triosephosphate isomerase (TIM): C2I06_13340.
2) D-Glyceraldehyde 3-phosphate <=> 3-Phospho-D-glyceroyl phosphate. D-Glyceraldehyde 3-phosphate + Orthophosphate + NAD+ <=> 3-Phospho-D-glyceroyl phosphate + NADH + H+ (R01061, EC 1.2.1.12, 1.2.1.59). Catalysed by glyceraldehyde 3-phosphate dehydrogenase (phosphorylating): gap (C2I06_13350), gap (C2I06_15245); glyceraldehyde-3-phosphate dehydrogenase (NAD(P)+) (phosphorylating): C2I06_06510. Alternatively: D-Glyceraldehyde 3-phosphate + Orthophosphate + NADP+ <=> 3-Phospho-D-glyceroyl phosphate + NADPH + H+ (R01063, EC 1.2.1.59). Catalysed by glyceraldehyde-3-phosphate dehydrogenase (NAD(P)+) (phosphorylating): C2I06_06510.
3) 3-Phospho-D-glyceroyl phosphate <=> 3-Phospho-D-glycerate. ATP + 3-Phospho-D-glycerate <=> ADP + 3-Phospho-D-glyceroyl phosphate (R01512, EC 2.7.2.3). Catalysed by phosphoglycerate kinase: pgk (C2I06_13345).
4) 3-Phospho-D-glycerate <=> 2-Phospho-D-glycerate. 2-Phospho-D-glycerate <=> 3-Phospho-D-glycerate (R01518, EC 5.4.2.11, 5.4.2.12). Catalysed by 2,3-bisphosphoglycerate-dependent phosphoglycerate mutase: C2I06_03825, C2I06_05505, C2I06_07245, C2I06_07375; 2,3-bisphosphoglycerate-independent phosphoglycerate mutase: C2I06_13335.
5) 2-Phospho-D-glycerate <=> Phosphoenolpyruvate. 2-Phospho-D-glycerate <=> Phosphoenolpyruvate + H2O (R00658, EC 4.2.1.11). Catalysed by enolase 1/2/3: C2I06_13330.
6) Phosphoenolpyruvate => Pyruvate. ATP + Pyruvate <=> ADP + Phosphoenolpyruvate (R00200, EC 2.7.1.40). Catalysed by pyruvate kinase: pyk (C2I06_11525).

[Tryptophan biosynthesis, chorismate => tryptophan (module M00023, complete in this genome)]
1) Chorismate => Anthranilate. Chorismate + Ammonia <=> Anthranilate + Pyruvate + H2O (R00985, EC 4.1.3.27). Catalysed by anthranilate synthase component I: C2I06_06870; anthranilate synthase component II: C2I06_06865. Alternatively: Chorismate + L-Glutamine <=> Anthranilate + Pyruvate + L-Glutamate (R00986, EC 4.1.3.27). Catalysed by anthranilate synthase component I: C2I06_06870; anthranilate synthase component II: C2I06_06865.
2) Anthranilate => N-(5-Phospho-D-ribosyl)anthranilate. N-(5-Phospho-D-ribosyl)anthranilate + Diphosphate <=> Anthranilate + 5-Phospho-alpha-D-ribose 1-diphosphate (R01073, EC 2.4.2.18). Catalysed by anthranilate phosphoribosyltransferase: trpD (C2I06_06860).
3) N-(5-Phospho-D-ribosyl)anthranilate <=> 1-(2-Carboxyphenylamino)-1-deoxy-D-ribulose 5-phosphate (R03509, EC 5.3.1.24). Catalysed by phosphoribosylanthranilate isomerase: C2I06_06850.
4) 1-(2-Carboxyphenylamino)-1-deoxy-D-ribulose 5-phosphate => Indoleglycerol phosphate. 1-(2-Carboxyphenylamino)-1-deoxy-D-ribulose 5-phosphate <=> Indoleglycerol phosphate + CO2 + H2O (R03508, EC 4.1.1.48). Catalysed by indole-3-glycerol phosphate synthase: C2I06_06855.
5) Indoleglycerol phosphate => L-Tryptophan. L-Serine + Indoleglycerol phosphate <=> L-Tryptophan + D-Glyceraldehyde 3-phosphate + H2O (R02722, EC 4.2.1.20). Catalysed by tryptophan synthase alpha chain: C2I06_06840; tryptophan synthase beta chain: trpB (C2I06_06845).

[Cysteine biosynthesis, methionine => cysteine (module M00609, complete in this genome)]
1) L-Methionine => S-Adenosyl-L-methionine. Orthophosphate + Diphosphate + S-Adenosyl-L-methionine <=> ATP + L-Methionine + H2O (R00177, EC 2.5.1.6). Catalysed by S-adenosylmethionine synthetase: C2I06_11945.
2) S-Adenosyl-L-methionine <=> S-Adenosyl-L-homocysteine (R10404, EC 2.1.1.-). Catalysed by putative AdoMet-dependent methyltransferase: C2I06_10470.
3) S-Adenosyl-L-homocysteine => S-Ribosyl-L-homocysteine. S-Adenosyl-L-homocysteine + H2O <=> S-Ribosyl-L-homocysteine + Adenine (R00194, EC 3.2.2.9). Catalysed by adenosylhomocysteine nucleosidase: C2I06_10465.
4) S-Ribosyl-L-homocysteine => L-Homocysteine. S-Ribosyl-L-homocysteine <=> (S)-4,5-Dihydroxypentane-2,3-dione + L-Homocysteine (R01291, EC 4.4.1.21). Catalysed by S-ribosylhomocysteine lyase: C2I06_11980.
5) L-Homocysteine => L-Cystathionine. O-Acetyl-L-serine + L-Homocysteine <=> L-Cystathionine + Acetate (R10305, EC 2.5.1.134). Catalysed by cystathionine beta-synthase (O-acetyl-L-serine): cysK (C2I06_10460).
6) L-Cystathionine => L-Cysteine. L-Cystathionine + H2O <=> L-Cysteine + Ammonia + 2-Oxobutanoate (R01001, EC 4.4.1.1). Catalysed by cystathionine gamma-lyase / homocysteine desulfhydrase: C2I06_10455.

[Ornithine biosynthesis, glutamate => ornithine (module M00028, complete in this genome)]
1) L-Glutamate => N-Acetyl-L-glutamate. Acetyl-CoA + L-Glutamate <=> CoA + N-Acetyl-L-glutamate (R00259, EC 2.3.1.1). Catalysed by glutamate N-acetyltransferase / amino-acid N-acetyltransferase: C2I06_00495.
2) N-Acetyl-L-glutamate => N-Acetyl-L-glutamate 5-phosphate. ATP + N-Acetyl-L-glutamate <=> ADP + N-Acetyl-L-glutamate 5-phosphate (R02649, EC 2.7.2.8). Catalysed by acetylglutamate kinase: argB (C2I06_00500).
3) N-Acetyl-L-glutamate 5-phosphate => N-Acetyl-L-glutamate 5-semialdehyde. N-Acetyl-L-glutamate 5-semialdehyde + Orthophosphate + NADP+ <=> N-Acetyl-L-glutamate 5-phosphate + NADPH + H+ (R03443, EC 1.2.1.38). Catalysed by N-acetyl-gamma-glutamyl-phosphate reductase: C2I06_00490.
4) N-Acetyl-L-glutamate 5-semialdehyde => N-Acetylornithine. N-Acetylornithine + 2-Oxoglutarate <=> N-Acetyl-L-glutamate 5-semialdehyde + L-Glutamate (R02283, EC 2.6.1.11). Catalysed by acetylornithine/N-succinyldiaminopimelate aminotransferase: C2I06_00505.
5) N-Acetylornithine => L-Ornithine. N-Acetylornithine + L-Glutamate <=> L-Ornithine + N-Acetyl-L-glutamate (R02282, EC 2.3.1.35). Catalysed by glutamate N-acetyltransferase / amino-acid N-acetyltransferase: C2I06_00495.

[Pentose phosphate pathway, non-oxidative phase, fructose-6P => ribose-5P (module M00007, complete in this genome)]
1) D-Fructose 6-phosphate + D-Glyceraldehyde 3-phosphate <=> D-Erythrose 4-phosphate + D-Xylulose 5-phosphate (R01067, EC 2.2.1.1). Catalysed by transketolase: tkt (C2I06_05460), tkt (C2I06_13645), tkt (C2I06_13695).
2) D-Erythrose 4-phosphate + D-Fructose 6-phosphate <=> Sedoheptulose 7-phosphate + D-Glyceraldehyde 3-phosphate. Sedoheptulose 7-phosphate + D-Glyceraldehyde 3-phosphate <=> D-Erythrose 4-phosphate + D-Fructose 6-phosphate (R08575, EC 2.2.1.2). Catalysed by transaldolase: C2I06_15935.
3) Sedoheptulose 7-phosphate + D-Glyceraldehyde 3-phosphate <=> D-Ribose 5-phosphate + D-Xylulose 5-phosphate (R01641, EC 2.2.1.1). Catalysed by transketolase: tkt.
4) D-Xylulose 5-phosphate <=> D-Ribulose 5-phosphate. D-Ribulose 5-phosphate <=> D-Xylulose 5-phosphate (R01529, EC 5.1.3.1). Catalysed by ribulose-phosphate 3-epimerase: C2I06_00960, rpe (C2I06_15910).
5) D-Ribulose 5-phosphate <=> D-Ribose 5-phosphate. D-Ribose 5-phosphate <=> D-Ribulose 5-phosphate (R01056, EC 5.3.1.6). Catalysed by ribose 5-phosphate isomerase A: C2I06_13590; ribose 5-phosphate isomerase B: rpiB (C2I06_13655), rpiB (C2I06_13705).

[Formaldehyde assimilation, ribulose monophosphate pathway (module M00345, complete in this genome)]
1) D-Ribulose 5-phosphate + Formaldehyde <=> D-arabino-Hex-3-ulose 6-phosphate (R05338, EC 4.1.2.43). Catalysed by 3-hexulose-6-phosphate synthase: hxlA (C2I06_12975), C2I06_17420.
2) D-arabino-Hex-3-ulose 6-phosphate <=> D-Fructose 6-phosphate (R05339, EC 5.3.1.27). Catalysed by 6-phospho-3-hexuloisomerase: hxlB (C2I06_12980), hxlB (C2I06_17425).
3) D-Fructose 6-phosphate <=> D-Fructose 1,6-bisphosphate. ATP + D-Fructose 6-phosphate <=> ADP + D-Fructose 1,6-bisphosphate (R00756, EC 2.7.1.11). Catalysed by 6-phosphofructokinase 1: pfkA (C2I06_11530), C2I06_13650, C2I06_13700.
4) D-Fructose 1,6-bisphosphate <=> D-Glyceraldehyde 3-phosphate. D-Fructose 1,6-bisphosphate <=> Glycerone phosphate + D-Glyceraldehyde 3-phosphate (R01068, EC 4.1.2.13). Catalysed by fructose-bisphosphate aldolase, class I: C2I06_01545; fructose-bisphosphate aldolase, class II: C2I06_14510, C2I06_14515, C2I06_14940, fba (C2I06_16900).

[Serine biosynthesis, glycerate-3P => serine (module M00020, complete in this genome)]
1) 3-Phospho-D-glycerate <=> 3-Phosphonooxypyruvate. 3-Phospho-D-glycerate + NAD+ <=> 3-Phosphonooxypyruvate + NADH + H+ (R01513, EC 1.1.1.95). Catalysed by D-3-phosphoglycerate dehydrogenase / 2-oxoglutarate reductase: C2I06_02005.
2) 3-Phosphonooxypyruvate <=> O-Phospho-L-serine. O-Phospho-L-serine + 2-Oxoglutarate <=> 3-Phosphonooxypyruvate + L-Glutamate (R04173, EC 2.6.1.52). Catalysed by phosphoserine aminotransferase: C2I06_00100.
3) O-Phospho-L-serine => L-Serine. O-Phospho-L-serine + H2O <=> L-Serine + Orthophosphate (R00582, EC 3.1.3.3). Catalysed by phosphoserine phosphatase: C2I06_06765.

[Citrate cycle, first carbon oxidation, oxaloacetate => 2-oxoglutarate (module M00010, complete in this genome)]
1) Oxaloacetate + Acetyl-CoA => Citrate. Citrate + CoA <=> Acetyl-CoA + H2O + Oxaloacetate (R00351, EC 2.3.3.1). Catalysed by citrate synthase: C2I06_11415.
2) Citrate => Isocitrate. Citrate <=> cis-Aconitate + H2O (R01325, EC 4.2.1.3). Catalysed by aconitate hydratase: acnA (C2I06_05655). Then: Isocitrate <=> cis-Aconitate + H2O (R01900, EC 4.2.1.3). Catalysed by aconitate hydratase: acnA. Alternatively: Citrate <=> Isocitrate (R01324, EC 4.2.1.3). Catalysed by aconitate hydratase: acnA.
3) Isocitrate => 2-Oxoglutarate. Isocitrate + NADP+ <=> Oxalosuccinate + NADPH + H+ (R01899, EC 1.1.1.42). Catalysed by isocitrate dehydrogenase: C2I06_11410. Then: Oxalosuccinate <=> 2-Oxoglutarate + CO2 (R00268, EC 1.1.1.42). Catalysed by isocitrate dehydrogenase: C2I06_11410. Alternatively: Isocitrate + NADP+ <=> 2-Oxoglutarate + CO2 + NADPH + H+ (R00267, EC 1.1.1.42). Catalysed by isocitrate dehydrogenase: C2I06_11410.

[Proline biosynthesis, glutamate => proline (module M00015, complete in this genome)]
1) L-Glutamate => L-Glutamyl 5-phosphate. ATP + L-Glutamate <=> ADP + L-Glutamyl 5-phosphate (R00239, EC 2.7.2.11). Catalysed by glutamate 5-kinase: C2I06_06815.
2) L-Glutamyl 5-phosphate => L-Glutamate 5-semialdehyde. L-Glutamate 5-semialdehyde + Orthophosphate + NADP+ <=> L-Glutamyl 5-phosphate + NADPH + H+ (R03313, EC 1.2.1.41). Catalysed by glutamate-5-semialdehyde dehydrogenase: C2I06_06810.
3) L-Glutamate 5-semialdehyde => (S)-1-Pyrroline-5-carboxylate. L-Glutamate 5-semialdehyde <=> (S)-1-Pyrroline-5-carboxylate + H2O (R03314). Non-enzymatic.
4) (S)-1-Pyrroline-5-carboxylate => L-Proline. L-Proline + NADP+ <=> (S)-1-Pyrroline-5-carboxylate + NADPH + H+ (R01251, EC 1.5.1.2). Catalysed by pyrroline-5-carboxylate reductase: proC (C2I06_08930), C2I06_24390.

[Arginine biosynthesis, ornithine => arginine (module M00844, complete in this genome)]
1) Carbamoyl phosphate + L-Ornithine => L-Citrulline. Carbamoyl phosphate + L-Ornithine <=> Orthophosphate + L-Citrulline (R01398, EC 2.1.3.3). Catalysed by ornithine carbamoyltransferase: argF (C2I06_00520).
2) L-Citrulline + L-Aspartate => N-(L-Arginino)succinate. ATP + L-Citrulline + L-Aspartate <=> AMP + Diphosphate + N-(L-Arginino)succinate (R01954, EC 6.3.4.5). Catalysed by argininosuccinate synthase: C2I06_11600.
3) N-(L-Arginino)succinate => L-Arginine + Fumarate. N-(L-Arginino)succinate <=> Fumarate + L-Arginine (R01086, EC 4.3.2.1). Catalysed by argininosuccinate lyase: argH (C2I06_11595), argH (C2I06_15290).

[Cysteine biosynthesis, serine => cysteine (module M00021, complete in this genome)]
1) L-Serine => O-Acetyl-L-serine. L-Serine + Acetyl-CoA <=> O-Acetyl-L-serine + CoA (R00586, EC 2.3.1.30). Catalysed by serine O-acetyltransferase: cysE (C2I06_19320).
2) O-Acetyl-L-serine + Hydrogen sulfide => L-Cysteine. O-Acetyl-L-serine + Hydrogen sulfide <=> L-Cysteine + Acetate (R00897, EC 2.5.1.47). Catalysed by cysteine synthase: cysK (C2I06_19150), cysK (C2I06_23910).

[Lysine biosynthesis, succinyl-DAP pathway, aspartate => lysine (module M00016, partly present)]
1) L-Aspartate => 4-Phospho-L-aspartate. Reaction R00480 (C2I06_03760, C2I06_11190, C2I06_22120), as in step 1 of module M00525.
2) 4-Phospho-L-aspartate => L-Aspartate 4-semialdehyde. Reaction R02291 (asd), as in step 2 of module M00525.
3) L-Aspartate 4-semialdehyde => (2S,4S)-4-Hydroxy-2,3,4,5-tetrahydrodipicolinate. Reaction R10147 (dapA, C2I06_03765, C2I06_20480), as in step 3 of module M00525.
4) (2S,4S)-4-Hydroxy-2,3,4,5-tetrahydrodipicolinate => 2,3,4,5-Tetrahydrodipicolinate. Reaction R04198 (C2I06_08165), as in step 4 of module M00525. Alternatively: Reaction R04199 (C2I06_08165), as in step 4 of module M00525.
5) 2,3,4,5-Tetrahydrodipicolinate => N-Succinyl-2-L-amino-6-oxoheptanedioate. Reaction R04365. No gene is listed for this step.
6) N-Succinyl-2-L-amino-6-oxoheptanedioate => N-Succinyl-LL-2,6-diaminoheptanedioate. N-Succinyl-LL-2,6-diaminoheptanedioate + 2-Oxoglutarate <=> N-Succinyl-2-L-amino-6-oxoheptanedioate + L-Glutamate (R04475, EC 2.6.1.17). Catalysed by acetylornithine/N-succinyldiaminopimelate aminotransferase: C2I06_00505.
7) N-Succinyl-LL-2,6-diaminoheptanedioate => LL-2,6-Diaminoheptanedioate. N-Succinyl-LL-2,6-diaminoheptanedioate + H2O <=> Succinate + LL-2,6-Diaminoheptanedioate (R02734, EC 3.5.1.18). Catalysed by succinyl-diaminopimelate desuccinylase: C2I06_11835.
8) LL-2,6-Diaminoheptanedioate => meso-2,6-Diaminoheptanedioate. Reaction R02735 (C2I06_07535), as in step 8 of module M00525.
9) meso-2,6-Diaminoheptanedioate => L-Lysine. Reaction R00451 (lysA), as in step 9 of module M00525.

[Shikimate pathway, phosphoenolpyruvate + erythrose-4P => chorismate (module M00022, partly present)]
1) Phosphoenolpyruvate + D-Erythrose 4-phosphate => 2-Dehydro-3-deoxy-D-arabino-heptonate 7-phosphate. Phosphoenolpyruvate + D-Erythrose 4-phosphate + H2O <=> 2-Dehydro-3-deoxy-D-arabino-heptonate 7-phosphate + Orthophosphate (R01826, EC 2.5.1.54). Catalysed by 3-deoxy-7-phosphoheptulonate synthase / chorismate mutase: C2I06_11735.
2) 2-Dehydro-3-deoxy-D-arabino-heptonate 7-phosphate => 3-Dehydroquinate. Reaction R03083. No gene is listed for this step.
3) 3-Dehydroquinate => 3-Dehydroshikimate. 3-Dehydroquinate <=> 3-Dehydroshikimate + H2O (R03084, EC 4.2.1.10). Catalysed by 3-dehydroquinate dehydratase I: C2I06_13090.
4) 3-Dehydroshikimate => Shikimate. Shikimate + NADP+ <=> 3-Dehydroshikimate + NADPH + H+ (R02413, EC 1.1.1.25). Catalysed by shikimate dehydrogenase: aroE (C2I06_10170).
5) Shikimate => Shikimate 3-phosphate. ATP + Shikimate <=> ADP + Shikimate 3-phosphate (R02412, EC 2.7.1.71). Catalysed by shikimate kinase: C2I06_13095.
6) Shikimate 3-phosphate => 5-O-(1-Carboxyvinyl)-3-phosphoshikimate. Phosphoenolpyruvate + Shikimate 3-phosphate <=> Orthophosphate + 5-O-(1-Carboxyvinyl)-3-phosphoshikimate (R03460, EC 2.5.1.19). Catalysed by 3-phosphoshikimate 1-carboxyvinyltransferase: aroA (C2I06_08220).
7) 5-O-(1-Carboxyvinyl)-3-phosphoshikimate => Chorismate. 5-O-(1-Carboxyvinyl)-3-phosphoshikimate <=> Chorismate + Orthophosphate (R01714, EC 4.2.3.5). Catalysed by chorismate synthase: C2I06_08245.

[Phenylalanine biosynthesis, chorismate => phenylpyruvate => phenylalanine (module M00024, partly present)]
1) Chorismate <=> Prephenate (R01715, EC 5.4.99.5). Catalysed by chorismate mutase: aroH (C2I06_08235); chorismate mutase: C2I06_10795; 3-deoxy-7-phosphoheptulonate synthase / chorismate mutase: C2I06_11735.
2) Prephenate => Phenylpyruvate. Prephenate <=> Phenylpyruvate + H2O + CO2 (R01373, EC 4.2.1.51). Catalysed by prephenate dehydratase: C2I06_10790.
3) Phenylpyruvate => L-Phenylalanine. L-Phenylalanine + 2-Oxoglutarate <=> Phenylpyruvate + L-Glutamate (R00694, EC 2.6.1.1, 2.6.1.9). Catalysed by aspartate aminotransferase: C2I06_08110; histidinol-phosphate aminotransferase: C2I06_08230.

[Tyrosine biosynthesis, chorismate => HPP => tyrosine (module M00025, partly present)]
1) Chorismate => Prephenate. Reaction R01715 (aroH, C2I06_10795, C2I06_11735), as in step 1 of module M00024.
2) Prephenate => 3-(4-Hydroxyphenyl)pyruvate. Prephenate + NAD+ <=> 3-(4-Hydroxyphenyl)pyruvate + CO2 + NADH + H+ (R01728, EC 1.3.1.12). Catalysed by prephenate dehydrogenase: C2I06_08225.
3) 3-(4-Hydroxyphenyl)pyruvate => L-Tyrosine. L-Tyrosine + 2-Oxoglutarate <=> 3-(4-Hydroxyphenyl)pyruvate + L-Glutamate (R00734, EC 2.6.1.1, 2.6.1.9). Catalysed by aspartate aminotransferase: C2I06_08110; histidinol-phosphate aminotransferase: C2I06_08230.

[Isoleucine biosynthesis, pyruvate => 2-oxobutanoate (module M00535, partly present)]
1) Pyruvate => (R)-2-Methylmalate. Reaction R07399. No gene is listed for this step.
2) (R)-2-Methylmalate => 2-Methylmaleate. (R)-2-Methylmalate <=> 2-Methylmaleate + H2O (R03896, EC 4.2.1.35). Catalysed by 3-isopropylmalate/(R)-2-methylmalate dehydratase large subunit: leuC (C2I06_11080); 3-isopropylmalate/(R)-2-methylmalate dehydratase small subunit: leuD (C2I06_11075).
3) 2-Methylmaleate => D-erythro-3-Methylmalate. 2-Methylmaleate + H2O <=> D-erythro-3-Methylmalate (R03898, EC 4.2.1.35). Catalysed by 3-isopropylmalate/(R)-2-methylmalate dehydratase large subunit: leuC; 3-isopropylmalate/(R)-2-methylmalate dehydratase small subunit: leuD.
4) D-erythro-3-Methylmalate => 2-Oxobutanoate. 2-Oxobutanoate + CO2 + NADH + H+ <=> D-erythro-3-Methylmalate + NAD+ (R00994, EC 1.1.1.85). Catalysed by 3-isopropylmalate dehydrogenase: leuB (C2I06_11085).

[Further reactions]
  L-Threonine => 2-Oxobutanoate. L-Threonine <=> 2-Oxobutanoate + Ammonia (R00996, EC 4.3.1.19). Catalysed by threonine dehydratase: C2I06_07700.
  L-Arginine => L-Ornithine + Urea. L-Arginine + H2O <=> L-Ornithine + Urea (R00551, EC 3.5.3.1). Catalysed by arginase: rocF (C2I06_19755).
  O-Phospho-L-homoserine => L-Threonine. O-Phospho-L-homoserine + H2O <=> L-Threonine + Orthophosphate (R01466, EC 4.2.3.1). Catalysed by threonine synthase: thrC (C2I06_04045), C2I06_12625.
  L-Arogenate => L-Phenylalanine. L-Arogenate <=> L-Phenylalanine + H2O + CO2 (R00691, EC 4.2.1.51). Catalysed by prephenate dehydratase: C2I06_10790.
  D-Ribose 5-phosphate => 5-Phospho-alpha-D-ribose 1-diphosphate. ATP + D-Ribose 5-phosphate <=> AMP + 5-Phospho-alpha-D-ribose 1-diphosphate (R01049, EC 2.7.6.1). Catalysed by ribose-phosphate pyrophosphokinase: C2I06_02015, C2I06_19030.
  3-Methyl-2-oxobutanoic acid => alpha-Isopropylmalate. alpha-Isopropylmalate + CoA <=> Acetyl-CoA + 3-Methyl-2-oxobutanoic acid + H2O (R01213, EC 2.3.3.13). Catalysed by 2-isopropylmalate synthase: C2I06_11090, C2I06_24210.
  alpha-Isopropylmalate => (2R,3S)-3-Isopropylmalate. (2R,3S)-3-Isopropylmalate <=> alpha-Isopropylmalate (R10170, EC 4.2.1.33). Catalysed by 3-isopropylmalate/(R)-2-methylmalate dehydratase large subunit: leuC; 3-isopropylmalate/(R)-2-methylmalate dehydratase small subunit: leuD.
  (2R,3S)-3-Isopropylmalate => 4-Methyl-2-oxopentanoate. (2R,3S)-3-Isopropylmalate + NAD+ <=> 4-Methyl-2-oxopentanoate + CO2 + NADH + H+ (R10052, EC 1.1.1.85). Catalysed by 3-isopropylmalate dehydrogenase: leuB.
  L-Aspartate <=> Oxaloacetate. L-Aspartate + 2-Oxoglutarate <=> Oxaloacetate + L-Glutamate (R00355, EC 2.6.1.1). Catalysed by aspartate aminotransferase: C2I06_08110.
  L-Aspartate => L-Asparagine. ATP + L-Aspartate + Ammonia <=> AMP + Diphosphate + L-Asparagine (R00483, EC 6.3.1.1). Catalysed by aspartate--ammonia ligase: C2I06_04280.
  L-Aspartate => L-Asparagine. ATP + L-Aspartate + L-Glutamine + H2O <=> AMP + Diphosphate + L-Asparagine + L-Glutamate (R00578, EC 6.3.5.4). Catalysed by asparagine synthase (glutamine-hydrolysing): asnB (C2I06_00375), asnB (C2I06_11940), C2I06_16055.
  L-Glutamate => L-Glutamine. ATP + L-Glutamate + Ammonia <=> ADP + Orthophosphate + L-Glutamine (R00253, EC 6.3.1.2). Catalysed by glutamine synthetase: glnA (C2I06_05330), glnA (C2I06_05680).
  L-Glutamine => L-Glutamate. 2 L-Glutamate + NADP+ <=> L-Glutamine + 2-Oxoglutarate + NADPH + H+ (R00114, EC 1.4.1.13). Catalysed by glutamate synthase (NADPH) large chain: C2I06_06070; glutamate synthase (NADPH) small chain: C2I06_06075.
  L-Threonine <=> Glycine. L-Threonine <=> Glycine + Acetaldehyde (R00751, EC 4.1.2.48). Catalysed by threonine aldolase: C2I06_01145.
  Glycine <=> L-Serine. 5,10-Methylenetetrahydrofolate + Glycine + H2O <=> Tetrahydrofolate + L-Serine (R00945, EC 2.1.2.1). Catalysed by glycine hydroxymethyltransferase: C2I06_16775.
  L-Serine => Pyruvate. L-Serine <=> Pyruvate + Ammonia (R00220, EC 4.3.1.17, 4.3.1.19). Catalysed by L-serine dehydratase: sdaAB (C2I06_03255), sdaAA (C2I06_03260); threonine dehydratase: C2I06_07700.
  (S)-1-Pyrroline-5-carboxylate => L-Proline. L-Proline + NAD+ <=> (S)-1-Pyrroline-5-carboxylate + NADH + H+ (R01248, EC 1.5.1.2). Catalysed by pyrroline-5-carboxylate reductase: proC, C2I06_24390.
  O-Phospho-L-serine => L-Cysteine. O-Phospho-L-serine + Hydrogen sulfide <=> L-Cysteine + Orthophosphate (R07274, EC 2.5.1.47). Catalysed by cysteine synthase: cysK.
  L-Histidinol => L-Histidine. L-Histidinol + 2 NAD+ + H2O <=> L-Histidine + 2 NADH + 2 H+ (R01158, EC 1.1.1.23). Catalysed by histidinol dehydrogenase: hisD.
  L-Leucine <=> 4-Methyl-2-oxopentanoate. L-Leucine + 2-Oxoglutarate <=> 4-Methyl-2-oxopentanoate + L-Glutamate (R01090, EC 2.6.1.42). Catalysed by branched-chain amino acid aminotransferase: C2I06_06040.

[Modules complete in this genome]
  Valine/isoleucine biosynthesis, pyruvate => valine / 2-oxobutanoate => isoleucine (M00019)
  Serine biosynthesis, glycerate-3P => serine (M00020)
  Cysteine biosynthesis, serine => cysteine (M00021)
  Tryptophan biosynthesis, chorismate => tryptophan (M00023)
  Histidine biosynthesis, PRPP => histidine (M00026)
  Ornithine biosynthesis, glutamate => ornithine (M00028)
  Formaldehyde assimilation, ribulose monophosphate pathway (M00345)
  Citrate cycle, first carbon oxidation, oxaloacetate => 2-oxoglutarate (M00010)
  Glycolysis, core module involving three-carbon compounds (M00002)
  PRPP biosynthesis, ribose-5P => PRPP (M00005)
  Lysine biosynthesis, acetyl-DAP pathway, aspartate => lysine (M00525)
  Pentose phosphate pathway, non-oxidative phase, fructose-6P => ribose-5P (M00007)
  Proline biosynthesis, glutamate => proline (M00015)
  Methionine biosynthesis, aspartate => homoserine => methionine (M00017)
  Threonine biosynthesis, aspartate => homoserine => threonine (M00018)
  Isoleucine biosynthesis, threonine => 2-oxobutanoate => isoleucine (M00570)
  Pentose phosphate pathway, archaea, fructose-6P => ribose-5P (M00580)
  Leucine biosynthesis, 2-oxoisovalerate => 2-oxoisocaproate (M00432)
  Cysteine biosynthesis, methionine => cysteine (M00609)
  Arginine biosynthesis, ornithine => arginine (M00844)
